model_Lplantarum_diamond_sampler (BioSystemsUM/merlinv4_paper): Arginine biosynthesis
Organism: Lactiplantibacillus plantarum WCFS1
11 reactions and 27 genes.

reaction | equation | compartment | EC | gene rule | PMID
R02649__in: ATP + N-Acetyl-L-glutamate <=> ADP + N-Acetyl-L-glutamate 5-phosphate | N-Acetyl-L-glutamate + ATP <=> ADP + N-Acetyl-L-glutamate 5-phosphate | inside | 2.7.2.8 | lp_0530 | -
R03443__in: N-Acetyl-L-glutamate 5-semialdehyde + Orthophosphate + NADP+ <=> N-Acetyl-L-glutamate 5-phosphate + NADPH + H+ | NADP+ + Orthophosphate + N-Acetyl-L-glutamate 5-semialdehyde <=> H+ + NADPH + N-Acetyl-L-glutamate 5-phosphate | inside | 1.2.1.38 | lp_0487 or lp_0528 | -
R01398__in: Carbamoyl phosphate + L-Ornithine <=> Orthophosphate + L-Citrulline | Carbamoyl phosphate + L-Ornithine <=> L-Citrulline + Orthophosphate | inside | 2.1.3.3 | lp_0532 | -
R01954__in: ATP + L-Citrulline + L-Aspartate <=> AMP + Diphosphate + N-(L-Arginino)succinate | L-Aspartate + ATP + L-Citrulline <=> Diphosphate + AMP + N-(L-Arginino)succinate | inside | 6.3.4.5 | lp_0775 | -
R01086__in: N-(L-Arginino)succinate <=> Fumarate + L-Arginine | N-(L-Arginino)succinate <=> L-Arginine + Fumarate | inside | 4.3.2.1 | lp_0776 | -
R00557__in: 2 L-Arginine + 4 Oxygen + 3 NADPH + 3 H+ <=> 2 Nitric oxide + 2 L-Citrulline + 3 NADP+ + 4 H2O | 2 L-Arginine + 4 Oxygen + 3 H+ + 3 NADPH <=> 4 H2O + 2 Nitric oxide + 3 NADP+ + 2 L-Citrulline | inside | 1.14.13.39 | lp_1528 | -
R00248__in: L-Glutamate + NADP+ + H2O <=> 2-Oxoglutarate + Ammonia + NADPH + H+ | L-Glutamate + H2O + NADP+ <=> H+ + Ammonia + NADPH + 2-Oxoglutarate | inside | 1.4.1.4, 1.4.1.3, 1.4.1.13 | lp_1169 | -
R00355__in: L-Aspartate + 2-Oxoglutarate <=> Oxaloacetate + L-Glutamate | L-Aspartate + 2-Oxoglutarate <=> L-Glutamate + Oxaloacetate | inside | 2.6.1.1 | lp_1280 or lp_1410 | -
R00256__in: L-Glutamine + H2O <=> L-Glutamate + Ammonia | H2O + L-Glutamine <=> L-Glutamate + Ammonia | inside | 4.3.3.6, 6.3.5.13, 1.4.1.14, 1.4.1.13, 3.5.1.2, 4.3.2.10, 6.3.4.2, 1.4.7.1, 3.5.1.38, 6.3.5.2, 6.3.5.5, 6.3.5.4 | lp_0914 or lp_0526 or lp_1783 or lp_2554 or lp_2557 or lp_2700 or lp_0980 or lp_1784 or lp_2557 or lp_0481 or lp_3085 or lp_2701 or lp_2382 or lp_0527 or lp_2380 or lp_2725 or lp_2382 | -
R02283__in: N-Acetylornithine + 2-Oxoglutarate <=> N-Acetyl-L-glutamate 5-semialdehyde + L-Glutamate | N-Acetylornithine + 2-Oxoglutarate <=> L-Glutamate + N-Acetyl-L-glutamate 5-semialdehyde | inside | 2.6.1.11 | lp_0531 | -
R00253__in: ATP + L-Glutamate + Ammonia <=> ADP + Orthophosphate + L-Glutamine | L-Glutamate + Ammonia + ATP <=> ADP + Orthophosphate + L-Glutamine | inside | 6.3.1.2 | lp_1581 | -

Genes: lp_0775, lp_1528, lp_0530, lp_0776, lp_1169, lp_0487, lp_0528, lp_0532, lp_1280, lp_1410, lp_0914, lp_0526, lp_1783, lp_2554, lp_2557, lp_2700, lp_0980, lp_1784, lp_0481, lp_3085, lp_2701, lp_2382, lp_0527, lp_2380, lp_2725, lp_0531, lp_1581